Pathway: Novobiocin biosynthesis - Staphylococcus aureus subsp. aureus ST398 (MRSA)
KEGG pathway sug00401
Organism: Staphylococcus aureus subsp. aureus ST398 (MRSA) (Prokaryotes > Bacteria > Bacilli > Staphylococcus)
Genes are placed on KEGG's reference pathway by orthology. The organism may not use every step.
Class: Metabolism > Biosynthesis of other secondary metabolites

Reactions:
* L-Tyrosine <=> 3-(4-Hydroxyphenyl)pyruvate. L-Tyrosine + 2-Oxoglutarate <=> 3-(4-Hydroxyphenyl)pyruvate + L-Glutamate (R00734, EC 2.6.1.9). Catalysed by histidinol-phosphate aminotransferase: hisC (SAPIG0801), SAPIG2728.
* Prephenate => 3-(4-Hydroxyphenyl)pyruvate. Prephenate + NAD+ <=> 3-(4-Hydroxyphenyl)pyruvate + CO2 + NADH + H+ (R01728, EC 1.3.1.12). Catalysed by prephenate dehydrogenase: SAPIG1366.
